Alternate Carbon Metabolism in Clostridium fimetarium DSM 9179
Subsystem of EMBL GEMs Clostridium fimetarium DSM 9179, a genome-scale metabolic model of Clostridium fimetarium DSM 9179. It holds 92 reactions and 96 genes.
The model file names no subsystems; reactions are grouped by the subsystem or pathway that their identifiers have in BiGG, VMH, KEGG or MetaCyc, so a group may be only a fragment of its pathway.

1. S-Propane-1,2-diol facilitated transport
   (S)-Propane-1,2-diol [extracellular space] ⇌ (S)-Propane-1,2-diol [cytosol]

2. Lacaldehyde reductase (S-propane-1,2-diol forming), EC 1.1.1.77
   H+ + L-Lactaldehyde + Nicotinamide adenine dinucleotide - reduced ⇌ (S)-Propane-1,2-diol + Nicotinamide adenine dinucleotide  (cytosol)
   Genes: WP_092451433.1 or WP_092456737.1

3. 3-hydroxycinnamate hydroxylase, EC 1.14.13.127
   3-hydroxycinnamic acid + H+ + Nicotinamide adenine dinucleotide - reduced + O2 → 2,3-dihydroxicinnamic acid + H2O + Nicotinamide adenine dinucleotide  (cytosol)

4. 2,3-dihydroxycinnamate 1,2-dioxygenase, EC 1.13.11.16
   2,3-dihydroxicinnamic acid + O2 → H+ + 2-hydroxy-6-ketononatrienedioate  (cytosol)

5. 2-hydroxy-6-ketononotrienedioate hydrolase, EC 3.7.1.14
   H2O + 2-hydroxy-6-ketononatrienedioate → Fumarate + H+ + 2-Oxopent-4-enoate  (cytosol)
   Genes: WP_092455415.1

6. 2-oxopent-4-enoate hydratase, EC 4.2.1.80
   H2O + 2-Oxopent-4-enoate → 4-Hydroxy-2-oxopentanoate  (cytosol)

7. 4-hydroxy-2-oxopentanoate aldolase, EC 4.1.3.39
   4-Hydroxy-2-oxopentanoate → Acetaldehyde + Pyruvate  (cytosol)
   Genes: WP_092451810.1

8. Methylisocitrate lyase, EC 4.1.3.30
   Methylisocitrate ⇌ Pyruvate + Succinate  (cytosol)

9. 5-dehydro-D-gluconate reductase, EC 1.1.1.69
   5-Dehydro-D-gluconate + H+ + Nicotinamide adenine dinucleotide phosphate - reduced ⇌ D-Gluconate + Nicotinamide adenine dinucleotide phosphate  (cytosol)
   Genes: WP_092453461.1

10. Arbutin 6-phosphate glucohydrolase, EC 3.2.1.86
   Arbutin 6-phosphate + H2O → D-Glucose 6-phosphate + Hydroquinone  (cytosol)
   Genes: WP_092450437.1 or WP_092456092.1

11. Phosphoglucomutase, EC 5.4.2.5
   D-Glucose 1-phosphate ⇌ D-Glucose 6-phosphate  (cytosol)
   Genes: WP_092451581.1 or WP_092451837.1 or WP_092453054.1 or WP_092453220.1 or WP_092456353.1

12. Acetyl-CoA:acetoacetyl-CoA transferase, EC 2.8.3.8
   Acetoacetate + Acetyl-CoA → Acetoacetyl-CoA + Acetate  (cytosol)
   Genes: WP_092457699.1 and WP_092457738.1

13. N-Acetylneuraminate lyase, EC 4.1.3.3
   N-Acetylneuraminate → N-Acetyl-D-mannosamine + Pyruvate  (cytosol)

14. N-acetyl-D-mannosamine kinase, EC 2.7.1.60
   N-Acetyl-D-mannosamine + ATP → N-Acetyl-D-mannosamine 6-phosphate + ADP + H+  (cytosol)
   Genes: WP_092449798.1

15. N-acetylmannosamine 6-phosphate epimerase, EC 5.1.3.9
   N-Acetyl-D-mannosamine 6-phosphate ⇌ N-Acetyl-D-glucosamine 6-phosphate  (cytosol)
   Genes: WP_092453951.1

16. N-acetylglucosamine-6-phosphate deacetylase, EC 3.5.1.25
   N-Acetyl-D-glucosamine 6-phosphate + H2O → Acetate + D-Glucosamine 6-phosphate  (cytosol)
   Genes: WP_092453954.1

17. Glucosamine-6-phosphate deaminase, EC 3.5.99.6
   D-Glucosamine 6-phosphate + H2O → D-Fructose 6-phosphate + Ammonium  (cytosol)
   Genes: WP_092453953.1

18. D-fructose 6-phosphate phosphatase
   D-Fructose 6-phosphate + H2O → D-Fructose + Phosphate  (cytosol)
   Genes: WP_092450612.1 or WP_092456085.1

19. Hexokinase (D-fructose:ATP), EC 2.7.1.4
   ATP + D-Fructose → ADP + D-Fructose 6-phosphate + H+  (cytosol)

20. Mannose-6-phosphate isomerase, EC 5.3.1.8
   D-Mannose 6-phosphate ⇌ D-Fructose 6-phosphate  (cytosol)
   Genes: WP_092451832.1 or WP_092457174.1

21. Adenosine hydrolase, EC 3.2.2.8
   Adenosine + H2O → Adenine + D-Ribose  (cytosol)
   Genes: WP_092451067.1

22. Ribokinase, EC 2.7.1.15
   ATP + D-Ribose → ADP + H+ + Alpha-D-Ribose 5-phosphate  (cytosol)

23. Phosphopentomutase, EC 5.4.2, 5.4.2.2, 5.4.2.7
   Alpha-D-Ribose 1-phosphate ⇌ Alpha-D-Ribose 5-phosphate  (cytosol)
   Genes: WP_092453448.1

24. Ribose 5-phosphate phosphatase
   H2O + Alpha-D-Ribose 5-phosphate → Phosphate + D-Ribose  (cytosol)
   Genes: WP_092450612.1 or WP_092456085.1

25. Alcohol dehydrogenase (glycerol), EC 1.1.1.72
   D-Glyceraldehyde + H+ + Nicotinamide adenine dinucleotide - reduced ⇌ Glycerol + Nicotinamide adenine dinucleotide  (cytosol)
   Genes: WP_092450867.1 or (WP_092451618.1 and WP_092458145.1)

26. Glycerol dehydrogenase, EC 1.1.1.6
   Glycerol + Nicotinamide adenine dinucleotide → Dihydroxyacetone + H+ + Nicotinamide adenine dinucleotide - reduced  (cytosol)
   Genes: WP_092452513.1

27. Glycerol kinase, EC 2.7.1.30
   ATP + Glycerol → ADP + Glycerol 3-phosphate + H+  (cytosol)
   Genes: WP_092451069.1 or WP_092457906.1

28. Glycerol-3-phosphate dehydrogenase (NADP), EC 1.1.1.94
   Glycerol 3-phosphate + Nicotinamide adenine dinucleotide phosphate ⇌ Dihydroxyacetone phosphate + H+ + Nicotinamide adenine dinucleotide phosphate - reduced  (cytosol)
   Genes: WP_092456397.1

29. Rhamnulose-1-phosphate aldolase, EC 4.1.2.19
   L-Rhamnulose 1-phosphate ⇌ Dihydroxyacetone phosphate + L-Lactaldehyde  (cytosol)
   Genes: WP_092451435.1

30. Tagatose-bisphosphate aldolase, EC 4.1.2.40
   D-Tagatose 1,6-biphosphate ⇌ Dihydroxyacetone phosphate + Glyceraldehyde 3-phosphate  (cytosol)

31. Glycerol-3-phosphatase, EC 3.1.3.21
   Glycerol 3-phosphate + H2O → Glycerol + Phosphate  (cytosol)
   Genes: WP_092450612.1 or WP_092456085.1

32. Alcohol dehydrogenase (butanol), EC 1.1.1, 1.1.1.-
   Nicotinamide adenine dinucleotide + Butanol ⇌ Butanal + H+ + Nicotinamide adenine dinucleotide - reduced  (cytosol)
   Genes: WP_092450867.1 or WP_092454314.1

33. Allantoate amidohydrolase, EC 3.5.3.9
   Allantoate + 2 H+ + 2 H2O → CO2 + 2 Ammonium + (-)-Ureidoglycolate  (cytosol)

34. Altronate hydrolase, EC 4.2.1.7
   D-Altronate → 2-Dehydro-3-deoxy-D-gluconate + H2O  (cytosol)
   Genes: WP_092454239.1

35. 2-dehydro-3-deoxygluconokinase, EC 2.7.1.45
   2-Dehydro-3-deoxy-D-gluconate + ATP → 2-Dehydro-3-deoxy-D-gluconate 6-phosphate + ADP + H+  (cytosol)
   Genes: WP_092454235.1

36. L-fucose isomerase, EC 5.3.1.3
   D Arabinose ⇌ D-Ribulose  (cytosol)
   Genes: WP_092454041.1

37. L-arabinose isomerase, EC 5.3.1.4
   L-Arabinose ⇌ L-Ribulose  (cytosol)

38. L-ribulokinase (L-ribulose), EC 2.7.1.16
   ATP + L-Ribulose → ADP + H+ + L-Ribulose 5-phosphate  (cytosol)
   Genes: WP_092453918.1

39. L-ribulose-phosphate 4-epimerase, EC 5.1.3.4
   L-Ribulose 5-phosphate ⇌ D-Xylulose 5-phosphate  (cytosol)
   Genes: WP_092453917.1

40. 6-phospho-beta-glucosidase
   H2O + 6pgg c → D-Glucose 6-phosphate + D-Glucose  (cytosol)
   Genes: WP_092450437.1

41. Acetyl-CoA:butyrate-CoA transferase, EC 2.8.3.8
   Acetyl-CoA + Butyrate (n-C4:0) → Acetate + Butanoyl-CoA  (cytosol)
   Genes: WP_092457699.1 and WP_092457738.1

42. 3,5-cyclic-nucleotide phosphodiesterase
   H2O + Cyclic diguanosine monophosphate → H+ + 5-Phosphoguanylyl(3->5)guanosine  (cytosol)
   Genes: WP_092449313.1 or WP_092449689.1 or WP_092449747.1 or WP_092450111.1 or WP_092451160.1 or WP_092451658.1 or WP_092451899.1 or WP_092452511.1 or WP_092453103.1 or WP_092454316.1 or WP_092454815.1 or WP_092455017.1 or WP_092455433.1

43. Cytidine hydrolase, EC 3.2.2.8
   Cytidine + H2O → Cytosine + D-Ribose  (cytosol)
   Genes: WP_092451067.1

44. Fructose-1-phosphate kinase, EC 2.7.1.56
   ATP + D-Fructose 1-phosphate → ADP + D-Fructose 1,6-bisphosphate + H+  (cytosol)
   Genes: WP_092455158.1

45. A-galactosidase (melibiose), EC 3.2.1.22
   H2O + Melibiose → D-Galactose + D-Glucose  (cytosol)
   Genes: WP_092449470.1 or WP_092455252.1 or WP_092456311.1

46. Galactokinase, EC 2.7.1.6
   ATP + D-Galactose ⇌ ADP + Alpha-D-Galactose 1-phosphate + H+  (cytosol)
   Genes: WP_092451505.1 or WP_092456929.1

47. Galactitol-1-phosphate dehydrogenase, EC 1.1.1.251, 1.1.1.
   Galactitol 1-phosphate + Nicotinamide adenine dinucleotide ⇌ H+ + Nicotinamide adenine dinucleotide - reduced + D-Tagatose 6-phosphate  (cytosol)
   Genes: WP_092449519.1 or WP_092451966.1

48. Phosphofructokinase, EC 2.7.1.56
   ATP + D-Tagatose 6-phosphate → ADP + H+ + D-Tagatose 1,6-biphosphate  (cytosol)
   Genes: WP_092449812.1

49. Glucuronate isomerase (D-glucuronate), EC 5.3.1.12
   D-Glucuronate ⇌ D-Fructuronate  (cytosol)
   Genes: WP_092454244.1

50. Mannonate oxidoreductase, EC 1.1.1.57
   D-Mannonate + Nicotinamide adenine dinucleotide ⇌ D-Fructuronate + H+ + Nicotinamide adenine dinucleotide - reduced  (cytosol)
   Genes: WP_092449847.1

51. Glucuronate isomerase (D-galacturonate), EC 5.3.1.12
   D-Galacturonate ⇌ D-Tagaturonate  (cytosol)
   Genes: WP_092454244.1

52. Tagaturonate reductase, EC 1.1.1.58
   D-Altronate + Nicotinamide adenine dinucleotide ⇌ H+ + Nicotinamide adenine dinucleotide - reduced + D-Tagaturonate  (cytosol)
   Genes: WP_092454241.1

53. 3-hydroxyadipyl-CoA dehydrogenase (NAD+), EC 1.1.1.35
   (3S)-3-Hydroxyadipyl-CoA + Nicotinamide adenine dinucleotide ⇌ H+ + Nicotinamide adenine dinucleotide - reduced + 3-Oxoadipyl-CoA  (cytosol)

54. Hydroxypyruvate reductase (NADH), EC 1.1.1.81
   H+ + Hydroxypyruvate + Nicotinamide adenine dinucleotide - reduced → (R)-Glycerate + Nicotinamide adenine dinucleotide  (cytosol)
   Genes: WP_092458119.1

55. Acetyl-CoA:hexanoate-CoA transferase, EC 2.8.3.8
   Acetyl-CoA + Hexanoate (n-C6:0) → Acetate + Hexanoyl-CoA (n-C6:0CoA)  (cytosol)
   Genes: WP_092457699.1 and WP_092457738.1

56. Ketoinositol reductase
   Myo-Inositol + Nicotinamide adenine dinucleotide phosphate ⇌ H+ + Nicotinamide adenine dinucleotide phosphate - reduced + 2-Inosose  (cytosol)
   Genes: WP_092455568.1 or WP_092455764.1

57. B-galactosidase, EC 3.2.1.23
   H2O + Lactose → D-Galactose + D-Glucose  (cytosol)
   Genes: WP_092451415.1 or WP_092451461.1 or WP_092453522.1 or WP_092453746.1

58. B-galactosidase, EC 3.2.1.23
   H2O + Lactose → D-Galactose + D-Glucose  (periplasm)
   Genes: WP_092453746.1

59. Lyxose isomerase, EC 5.3.1.-
   L-Lyxose → L-Xylulose  (cytosol)
   Genes: WP_092451437.1

60. L-xylulokinase, EC 2.7.1.53
   ATP + L-Xylulose → ADP + H+ + L-Xylulose 5-phosphate  (cytosol)

61. L-xylulose 5-phosphate 3-epimerase, EC 5.1.3.22
   L-Xylulose 5-phosphate → L-Ribulose 5-phosphate  (cytosol)
   Genes: WP_092453917.1

62. Methylmalonyl-CoA decarboxylase, EC 4.1.1.9
   H+ + (S)-Methylmalonyl-CoA → CO2 + Propanoyl-CoA  (cytosol)

63. 2-methylcitrate synthase, EC 2.3.3.5
   H2O + Oxaloacetate + Propanoyl-CoA → 2-Methylcitrate + Coenzyme A + H+  (cytosol)
   Genes: WP_092450283.1

64. Pyruvate synthase
   2-Oxobutanoate + Coenzyme A + Ferredoxin (oxidized form 4:2) ⇌ CO2 + H+ + Propanoyl-CoA + Ferredoxin (reduced form 4:2)  (cytosol)

65. Phosphate acetyltransferase, EC 2.3.1.8
   Phosphate + Propanoyl-CoA → Coenzyme A + Propanoyl phosphate  (cytosol)
   Genes: WP_092456481.1

66. Propionate kinase, EC 2.7.2.15
   ADP + Propanoyl phosphate ⇌ ATP + Propionate (n-C3:0)  (cytosol)
   Genes: WP_092456477.1

67. Acetate-CoA ligase (ADP-forming), EC 6.2.1.13
   ATP + Coenzyme A + Propionate (n-C3:0) → ADP + Phosphate + Propanoyl-CoA  (cytosol)

68. D-mannonate hydrolyase, EC 4.2.1.8
   D-Mannonate → 2-Dehydro-3-deoxy-D-gluconate + H2O  (cytosol)
   Genes: WP_092451053.1 or WP_092451568.1

69. Maltose trehalose isomerase, EC 5.4.99.16
   Trehalose ⇌ Maltose  (cytosol)

70. Amylomaltase (maltotriose), EC 2.4.1.25
   Maltose + Maltotriose → D-Glucose + Maltotetraose  (cytosol)
   Genes: WP_092455512.1

71. Amylomaltase (maltotetraose), EC 2.4.1.25
   Maltose + Maltotetraose → D-Glucose + Maltopentaose  (cytosol)
   Genes: WP_092455512.1

72. Amylomaltase (maltopentaose), EC 2.4.1.25
   Maltose + Maltopentaose → D-Glucose + Maltohexaose  (cytosol)
   Genes: WP_092455512.1

73. Amylomaltase (maltohexaose), EC 2.4.1.25
   Maltose + Maltohexaose → D-Glucose + Maltoheptaose  (cytosol)
   Genes: WP_092455512.1

74. Maltodextrin glucosidase (maltoheptaose), EC 3.2.1.20
   H2O + Maltoheptaose → D-Glucose + Maltohexaose  (cytosol)
   Genes: WP_092449470.1

75. Maltodextrin glucosidase (maltohexaose), EC 3.2.1.20
   H2O + Maltohexaose → D-Glucose + Maltopentaose  (cytosol)
   Genes: WP_092449470.1

76. Maltodextrin glucosidase (maltopentaose), EC 3.2.1.74
   H2O + Maltopentaose → D-Glucose + Maltotetraose  (cytosol)
   Genes: WP_092449470.1

77. Maltodextrin glucosidase (maltotetraose)
   H2O + Maltotetraose → D-Glucose + Maltotriose  (cytosol)
   Genes: WP_092449470.1

78. Maltodextrin glucosidase (maltotriose), EC 3.2.1.20
   H2O + Maltotriose → D-Glucose + Maltose  (cytosol)
   Genes: WP_092449470.1

79. Maltodextrin phosphorylase (maltopentaose), EC 2.4.1.1
   Maltopentaose + Phosphate ⇌ D-Glucose 1-phosphate + Maltotetraose  (cytosol)
   Genes: WP_092450512.1

80. Maltodextrin phosphorylase (maltohexaose), EC 2.4.1.1
   Maltohexaose + Phosphate ⇌ D-Glucose 1-phosphate + Maltopentaose  (cytosol)
   Genes: WP_092450512.1

81. Maltodextrin phosphorylase (maltoheptaose), EC 2.4.1.1
   Maltoheptaose + Phosphate ⇌ D-Glucose 1-phosphate + Maltohexaose  (cytosol)
   Genes: WP_092450512.1

82. 2-Oxobutanoate formate lyase, EC 2.3.1.54
   2-Oxobutanoate + Coenzyme A → Formate + Propanoyl-CoA  (cytosol)
   Genes: WP_092449391.1 and WP_092450200.1

83. Phenylacetate-CoA ligase, EC 6.2.1.30
   ATP + Coenzyme A + Phenylacetic acid → AMP + Phenylacetyl-CoA + Diphosphate  (cytosol)
   Genes: WP_092450685.1 or WP_092454825.1

84. Phosphoglycolate phosphatase, EC 3.1.3.18
   2-Phosphoglycolate + H2O → Glycolate + Phosphate  (cytosol)
   Genes: WP_092450558.1 or WP_092450580.1 or WP_092450610.1 or WP_092454652.1 or WP_092456353.1

85. Phosphomannomutase, EC 5.4.2.8
   D-Mannose 1-phosphate ⇌ D-Mannose 6-phosphate  (cytosol)
   Genes: WP_092449841.1 or WP_092453666.1

86. Phosphopentomutase 2 (deoxyribose), EC 5.4.2.7
   2-Deoxy-D-ribose 1-phosphate ⇌ 2-Deoxy-D-ribose 5-phosphate  (cytosol)
   Genes: WP_092453448.1

87. Deoxyribose-phosphate aldolase, EC 4.1.2.4
   2-Deoxy-D-ribose 5-phosphate → Acetaldehyde + Glyceraldehyde 3-phosphate  (cytosol)
   Genes: WP_092455031.1

88. L-rhamnose isomerase, EC 5.3.1.14
   L-Rhamnose ⇌ L-Rhamnulose  (cytosol)
   Genes: WP_092451437.1

89. Rhamnulokinase, EC 2.7.1.5
   ATP + L-Rhamnulose → ADP + H+ + L-Rhamnulose 1-phosphate  (cytosol)
   Genes: WP_092451678.1

90. UDPglucose 4-epimerase, EC 5.1.3.2
   UDPglucose ⇌ UDPgalactose  (cytosol)
   Genes: WP_092449985.1 or WP_092451763.1 or WP_092451836.1 or WP_092452684.1 or WP_092453664.1

91. Xylose isomerase, EC 5.3.1.5
   D-Xylose ⇌ D-Xylulose  (cytosol)

92. Xylulokinase, EC 2.7.1.17
   ATP + D-Xylulose → ADP + H+ + D-Xylulose 5-phosphate  (cytosol)
   Genes: WP_092454112.1

Genes: WP_092453461.1, WP_092450437.1, WP_092456092.1, WP_092457699.1, WP_092457738.1, WP_092451067.1, WP_092453954.1, WP_092450867.1, WP_092451618.1, WP_092458145.1, WP_092454314.1, WP_092454239.1, WP_092455512.1, WP_092453951.1, WP_092449798.1, WP_092454041.1, WP_092449313.1, WP_092449689.1, WP_092449747.1, WP_092450111.1, WP_092451160.1, WP_092451658.1, WP_092451899.1, WP_092452511.1, WP_092453103.1, WP_092454316.1, WP_092454815.1, WP_092455017.1, WP_092455433.1, WP_092454235.1, WP_092455031.1, WP_092450612.1, WP_092456085.1, WP_092455158.1, WP_092456397.1, WP_092453953.1, WP_092451505.1, WP_092456929.1, WP_092449470.1, WP_092455252.1, WP_092456311.1, WP_092449519.1, WP_092451966.1, WP_092452513.1, WP_092451069.1, WP_092457906.1, WP_092454244.1, WP_092455415.1, WP_092451810.1, WP_092458119.1, WP_092455568.1, WP_092455764.1, WP_092451415.1, WP_092451461.1, WP_092453522.1, WP_092453746.1, WP_092451433.1, WP_092456737.1, WP_092451437.1, WP_092451832.1, WP_092457174.1, WP_092449847.1, WP_092450283.1, WP_092450512.1, WP_092451053.1, WP_092451568.1, WP_092449391.1, WP_092450200.1, WP_092450685.1, WP_092454825.1, WP_092449812.1, WP_092450558.1, WP_092450580.1, WP_092450610.1, WP_092454652.1, WP_092456353.1, WP_092451581.1, WP_092451837.1, WP_092453054.1, WP_092453220.1, WP_092449841.1, WP_092453666.1, WP_092456477.1, WP_092453448.1, WP_092456481.1, WP_092453918.1, WP_092453917.1, WP_092451678.1, WP_092451435.1, WP_092454241.1, WP_092449985.1, WP_092451763.1, WP_092451836.1, WP_092452684.1, WP_092453664.1, WP_092454112.1